AGORA 1.03 Staphylococcus haemolyticus JCSC1435: Glutamate metabolism
Organism: Staphylococcus haemolyticus JCSC1435
9 reactions and 10 genes.

1. 1-pyrroline-5-carboxylate dehydrogenase, EC 1.2.1.88, 1.5.1.12
   1-Pyrroline-5-carboxylate + 2 H2O + NAD+ -> L-glutamate(1-) + H+ + NADH  (cytosol)
   Genes: g.652.peg.2574

2. Glutamine Synthetase, EC 6.3.1.2
   ATP + L-glutamate(1-) + Ammonium -> ADP + L-glutamine + H+ + phosphate  (cytosol)
   Genes: 279808.3.peg.2583

3. L-Glutamate:NADP+ oxidoreductase (transaminating)
   2 L-glutamate(1-) + NADP+ <-> 2-Oxoglutarate + L-glutamine + H+ + NADPH  (cytosol)
   Genes: g.652.peg.1915 and g.652.peg.1849

4. D-alanine transaminase, EC 2.6.1.21
   2-Oxoglutarate + D-alanine <-> D-Glutamate + pyruvate  (cytosol)
   Genes: g.652.peg.5

5. glutamate racemase, EC 5.1.1.3
   D-Glutamate <-> L-glutamate(1-)  (cytosol)
   Genes: 279808.3.peg.1604

6. Glutamate Decarboxylase, EC 4.1.1.15
   L-glutamate(1-) + H+ -> 4-Aminobutanoate + CO2  (cytosol)
   Genes: g.652.peg.1649

7. glutamate dehydrogenase (NAD), EC 1.4.1.2, 1.4.1.3, 1.4.1.4
   L-glutamate(1-) + H2O + NAD+ -> 2-Oxoglutarate + H+ + NADH + Ammonium  (cytosol)
   Genes: 279808.3.peg.2281

8. glutamate synthase (NADPH), EC 1.4.1.13
   2-Oxoglutarate + L-glutamine + H+ + NADPH -> 2 L-glutamate(1-) + NADP+  (cytosol)
   Genes: 279808.3.peg.963 or 279808.3.peg.964

9. 1-pyrroline-5-carboxylate dehydrogenase, EC 1.2.1.88, 1.5.1.12
   L-Glutamate 5-semialdehyde + H2O + NAD+ -> L-glutamate(1-) + 2 H+ + NADH  (cytosol)
   Genes: g.652.peg.2574